Penicillin and cephalosporin biosynthesis in Mycobacterium intermedium
Subsystem of 28445.10 (emmamglass/ProbioticsAndWomensHealth), a genome-scale metabolic model of Mycobacterium intermedium. It holds 5 reactions and 6 genes.
The model file names no subsystems; reactions are grouped by the subsystem or pathway that their identifiers have in BiGG, VMH, KEGG or MetaCyc, so a group may be only a fragment of its pathway.
Identifiers like mcz:BN45_50176 are KEGG genes, often of other species, which seem to stand in for this genome's matching genes.

1. cephalosporin C:oxygen oxidoreductase (deaminating), EC 1.4.3.3
   Cephalosporin C + H2O + O2 -> 7-(5-Carboxyl-5-oxopentanyl)aminocephalosporinate + NH3 + H2O2  (cytosol)
   Genes: mcz:BN45_50176

2. Cephalosporin-C acetylhdrolase, EC 3.1.1.41
   Cephalosporin C + H2O <-> Deacetylcephalosporin C + Acetate + H+  (cytosol)
   Genes: tco:Theco_1700

3. N-(5-Amino-5-Carboxypentanoyl)-L-Cysteinyl-D-Valine Synthase, EC 6.3.2.26
   H2O + 3 ATP + L-Cysteine + L-Valine + L-2-Aminoadipate -> ACV + 3 PPi + 3 AMP + 6 H+  (cytosol)
   Genes: sct:SCAT_5684 or amyy:YIM_39185

4. rxn03327, EC 1.21.3.1
   O2 + ACV -> Isopenicillin N + 2 H2O  (cytosol)
   Genes: psuu:Psuf_059690

5. Penicillin amidohydrolase, EC 3.5.1.11
   Penam + H2O <-> 6-Aminopenicillanate + Carboxylic acid  (cytosol)
   Genes: psuu:Psuf_084930